Path2Models BMID000000142690: Fatty acid biosynthesis
Organism: Bacillus amyloliquefaciens subsp. plantarum AS43.3
43 reactions and 26 genes.
The model assigns no subsystems; reactions are grouped by the KEGG pathway of their KEGG reaction, so a group may be only a fragment of its pathway. Arrows are two-way because the pipeline did not curate directions.

reaction | equation | compartment | EC | gene rule | PMID
MNXR1844_i: Butyryl-[acyl-carrier protein]:malonyl-CoA C-acyltransferase(decarboxylating, oxoacyl- and enoyl-reducing and thioester-hydrolysing) | H(+) + But-2-enoyl-[acyl-carrier protein] + NADPH <-> Butyryl-[acp] + NADP(+) | intracellular | 1.3.1.10 | B938_04215 or B938_05705 | -
MNXR36125_i: butyryl-[acyl-carrier protein]:malonyl-[acyl-carrier-protein] C-acyltransferase (decarboxylating) | CO(2) + 3-Oxohexanoyl-[acp] + holo-[acyl-carrier protein] <-> carboxyacetyl-[acyl-carrier protein] + Butyryl-[acp] | intracellular | 2.3.1.179, 2.3.1.180, 2.3.1.41, 2.3.1.85, 2.3.1.86 | B938_02760 or B938_03340 or B938_05505 | -
MNXR1843_i: Butyryl-[acyl-carrier protein]:malonyl-CoA C-acyltransferase(decarboxylating, oxoacyl- and enoyl-reducing) | H(+) + NADH(2-) + But-2-enoyl-[acyl-carrier protein] <-> Butyryl-[acp] + NAD(+) | intracellular | 1.3.1.9, 2.3.1.86 | B938_05705 or B938_04215 | -
MNXR1839_i: R07765 | H(+) + NADH(2-) + (2E)-Octadecenoyl-[acp] <-> Octadecanoyl-[acyl-carrier protein] + NAD(+) | intracellular | 1.3.1.93 | B938_05705 | -
MNXR1835_i: Hexadecanoyl-[acyl-carrier protein]:malonyl-CoA C-acyltransferase(decarboxylating, oxoacyl- and enoyl-reducing) | H(+) + NADH(2-) + trans-Hexadec-2-enoyl-[acp] <-> NAD(+) + palmitoyl-[acyl-carrier protein] | intracellular | 1.3.1.9, 2.3.1.86 | B938_05705 or B938_04215 | -
MNXR1836_i: Hexadecanoyl-[acyl-carrier protein:malonyl-CoA C-acyltransferase(decarboxylating, oxoacyl- and enoyl-reducing and thioester-hydrolysing) | H(+) + trans-Hexadec-2-enoyl-[acp] + NADPH <-> NADP(+) + palmitoyl-[acyl-carrier protein] | intracellular | 1.3.1.10, 2.3.1.85 | B938_04215 or B938_05705 | -
MNXR36453_i: R07762 | CO(2) + 3-Oxostearoyl-[acp] + holo-[acyl-carrier protein] <-> carboxyacetyl-[acyl-carrier protein] + palmitoyl-[acyl-carrier protein] | intracellular | 2.3.1.179, 2.3.1.199, 2.3.1.41 | B938_02760 or B938_03340 or B938_05505 | -
MNXR36022_i: Acyl-[acyl-carrier-protein]:malonyl-[acyl-carrier-protein] C-acyltransferase (decarboxylating) | acetyl-[acyl-carrier protein] + carboxyacetyl-[acyl-carrier protein] <-> acetoacetyl-[acyl-carrier protein] + CO(2) + holo-[acyl-carrier protein] | intracellular | 2.3.1.179, 2.3.1.180, 2.3.1.41, 2.3.1.85, 2.3.1.86 | B938_05005 or B938_05500 or B938_02760 or B938_03340 or B938_05505 | -
MNXR35617_i: acetyl-CoA:[acyl-carrier-protein] S-acetyltransferase | CoA + acetyl-[acyl-carrier protein] <-> acetyl-CoA(4-) + holo-[acyl-carrier protein] | intracellular | 2.3.1.179, 2.3.1.180, 2.3.1.38, 2.3.1.41, 2.3.1.85, 2.3.1.86 | B938_05005 or B938_05500 | -
MNXR36129_i: Tetradecanoyl-[acyl-carrier protein]:malonyl-[acyl-carrier-protein] C-acyltransferase (decarboxylating) | CO(2) + 3-oxopalmitoyl-[acyl-carrier protein] + holo-[acyl-carrier protein] <-> carboxyacetyl-[acyl-carrier protein] + myristoyl-[acyl-carrier protein] | intracellular | 2.3.1.179, 2.3.1.180, 2.3.1.41, 2.3.1.85, 2.3.1.86 | B938_02760 or B938_03340 or B938_05505 | -
MNXR54913_i: dodecanoyl-[acyl-carrier-protein]:malonyl-[acyl-carrier-protein] C-acyltransferase (decarboxylating) | CO(2) + 3-Oxotetradecanoyl-[acp] + holo-[acyl-carrier protein] <-> carboxyacetyl-[acyl-carrier protein] + a dodecanoyl-[acp] | intracellular | 2.3.1.179, 2.3.1.180, 2.3.1.41, 2.3.1.85, 2.3.1.86 | B938_02760 or B938_03340 or B938_05505 | -
MNXR55309_i: Dodecanoyl-[acyl-carrier protein]: malonyl-CoA C-acyltransferase(decarboxylating, oxoacyl- and enoyl-reducing and thioester-hydrolysing) | H(+) + trans-Dodec-2-enoyl-[acp] + NADPH <-> NADP(+) + a dodecanoyl-[acp] | intracellular | 1.3.1.10, 2.3.1.85 | B938_04215 or B938_05705 | -
MNXR55308_i: Dodecanoyl-[acyl-carrier protein]:malonyl-CoA C-acyltransferase(decarboxylating, oxoacyl- and enoyl-reducing) | H(+) + NADH(2-) + trans-Dodec-2-enoyl-[acp] <-> a dodecanoyl-[acp] + NAD(+) | intracellular | 1.3.1.9, 2.3.1.86 | B938_05705 or B938_04215 | -
MNXR1831_i: Tetradecanoyl-[acyl-carrier protein]:malonyl-CoA C-acyltransferase(decarboxylating, oxoacyl- and enoyl-reducing) | H(+) + NADH(2-) + trans-Tetradec-2-enoyl-[acp] <-> myristoyl-[acyl-carrier protein] + NAD(+) | intracellular | 1.3.1.9, 2.3.1.86 | B938_05705 or B938_04215 | -
MNXR1832_i: Tetradecanoyl-[acyl-carrier protein]:malonyl-CoA C-acyltransferase(decarboxylating, oxoacyl- and enoyl-reducing and thioester-hydrolysing) | H(+) + trans-Tetradec-2-enoyl-[acp] + NADPH <-> NADP(+) + myristoyl-[acyl-carrier protein] | intracellular | 1.3.1.10, 2.3.1.85 | B938_04215 or B938_05705 | -
MNXR1826_i: Decanoyl-[acyl-carrier protein]:malonyl-CoA C-acyltransferase(decarboxylating, oxoacyl- and enoyl-reducing and thioester-hydrolysing) | H(+) + trans-Dec-2-enoyl-[acp] + NADPH <-> decanoyl-[acyl-carrier protein] + NADP(+) | intracellular | 1.3.1.10, 2.3.1.85 | B938_04215 or B938_05705 | -
MNXR36128_i: Decanoyl-[acyl-carrier protein]:malonyl-[acyl-carrier-protein] C-acyltransferase (decarboxylating) | CO(2) + 3-Oxododecanoyl-[acp] + holo-[acyl-carrier protein] <-> decanoyl-[acyl-carrier protein] + carboxyacetyl-[acyl-carrier protein] | intracellular | 2.3.1.179, 2.3.1.180, 2.3.1.41, 2.3.1.85, 2.3.1.86 | B938_02760 or B938_03340 or B938_05505 | -
MNXR1825_i: Decanoyl-[acyl-carrier protein]:malonyl-CoA C-acyltransferase(decarboxylating, oxoacyl- and enoyl-reducing) | H(+) + NADH(2-) + trans-Dec-2-enoyl-[acp] <-> decanoyl-[acyl-carrier protein] + NAD(+) | intracellular | 1.3.1.9, 2.3.1.86 | B938_05705 or B938_04215 | -
MNXR1847_i: Octanoyl-[acyl-carrier protein]:malonyl-CoA C-acyltransferase(decarboxylating, oxoacyl- and enoyl-reducing) | H(+) + NADH(2-) + trans-Oct-2-enoyl-[acp] <-> NAD(+) + octanoyl-[acyl-carrier protein] | intracellular | 1.3.1.9, 2.3.1.86 | B938_05705 or B938_04215 | -
MNXR1845_i: Hexanoyl-[acyl-carrier protein]:malonyl-CoA C-acyltransferase(decarboxylating, oxoacyl- and enoyl-reducing) | H(+) + NADH(2-) + trans-Hex-2-enoyl-[acp] <-> Hexanoyl-[acp] + NAD(+) | intracellular | 1.3.1.9, 2.3.1.86 | B938_05705 or B938_04215 | -
MNXR1846_i: Hexanoyl-[acyl-carrier protein]:oxoacyl- and enoyl-reducing and thioester-hydrolysing) | H(+) + trans-Hex-2-enoyl-[acp] + NADPH <-> Hexanoyl-[acp] + NADP(+) | intracellular | 1.3.1.10, 2.3.1.85 | B938_04215 or B938_05705 | -
MNXR36126_i: hexanoyl-[acyl-carrier protein]:malonyl-[acyl-carrier-protein] C-acyltransferase (decarboxylating) | CO(2) + 3-Oxooctanoyl-[acp] + holo-[acyl-carrier protein] <-> carboxyacetyl-[acyl-carrier protein] + Hexanoyl-[acp] | intracellular | 2.3.1.179, 2.3.1.180, 2.3.1.41, 2.3.1.85, 2.3.1.86 | B938_02760 or B938_03340 or B938_05505 | -
MNXR36127_i: Octanoyl-[acyl-carrier protein]:malonyl-[acyl-carrier-protein] C-acyltransferase (decarboxylating) | CO(2) + 3-Oxodecanoyl-[acp] + holo-[acyl-carrier protein] <-> carboxyacetyl-[acyl-carrier protein] + octanoyl-[acyl-carrier protein] | intracellular | 2.3.1.179, 2.3.1.180, 2.3.1.41, 2.3.1.85, 2.3.1.86 | B938_02760 or B938_03340 or B938_05505 | -
MNXR35619_i: Malonyl-CoA:[acyl-carrier-protein] S-malonyltransferase | CoA + carboxyacetyl-[acyl-carrier protein] <-> malonyl-CoA(5-) + holo-[acyl-carrier protein] | intracellular | 2.3.1.0, 2.3.1.39, 2.3.1.85, 2.3.1.86 | B938_08165 or B938_09410 | -
MNXR358_i: Acetyl-CoA:carbon-dioxide ligase (ADP-forming) | H(+) + malonyl-CoA(5-) + ADP + phosphate <-> acetyl-CoA(4-) + ATP + bicarbonate | intracellular | 6.4.1.2 | B938_09495 or B938_09500 or B938_11730 or B938_11735 or B938_13585 or B938_13590 | -
MNXR1848_i: Octanoyl-[acyl-carrier protein]:malonyl-CoA C-acyltransferase(decarboxylating, oxoacyl- and enoyl-reducing and thioester-hydrolysing) | H(+) + trans-Oct-2-enoyl-[acp] + NADPH <-> NADP(+) + octanoyl-[acyl-carrier protein] | intracellular | 1.3.1.10, 2.3.1.85 | B938_04215 or B938_05705 | -
MNXR192_i: R07763 | H(+) + 3-Oxostearoyl-[acp] + NADPH <-> 3-Hydroxyoctadecanoyl-[acp] + NADP(+) | intracellular | 1.1.1.100 | B938_08170 or B938_08670 or B938_09675 or B938_11390 or B938_13640 or B938_15810 or B938_17895 | -
MNXR148_i: R07764 | H2O + (2E)-Octadecenoyl-[acp] <-> 3-Hydroxyoctadecanoyl-[acp] | intracellular | 4.2.1.134 | B938_01900 or B938_17220 | -
MNXR190_i: (3R)-3-Hydroxypalmitoyl-[acyl-carrier-protein]:NADP+ oxidoreductase | H(+) + 3-oxopalmitoyl-[acyl-carrier protein] + NADPH <-> (3R)-3-Hydroxypalmitoyl-[acyl-carrier protein] + NADP(+) | intracellular | 1.1.1.100, 2.3.1.85, 2.3.1.86 | B938_08170 or B938_08670 or B938_09675 or B938_11390 or B938_13640 or B938_15810 or B938_17895 | -
MNXR146_i: (3R)-3-Hydroxypalmitoyl-[acyl-carrier-protein] hydro-lyase | H2O + trans-Hexadec-2-enoyl-[acp] <-> (3R)-3-Hydroxypalmitoyl-[acyl-carrier protein] | intracellular | 2.3.1.85, 2.3.1.86, 4.2.1.59, 4.2.1.61 | B938_01900 or B938_17220 | -
MNXR188_i: (3R)-3-Hydroxytetradecanoyl-[acyl-carrier-protein]:NADP+ oxidoreductase | H(+) + 3-Oxotetradecanoyl-[acp] + NADPH <-> (3R)-3-Hydroxytetradecanoyl-[acyl-carrier protein] + NADP(+) | intracellular | 1.1.1.100, 2.3.1.85, 2.3.1.86 | B938_08170 or B938_08670 or B938_09675 or B938_11390 or B938_13640 or B938_15810 or B938_17895 | -
MNXR144_i: (3R)-3-Hydroxypalmitoyl-[acyl-carrier-protein] hydro-lyase | H2O + trans-Tetradec-2-enoyl-[acp] <-> (3R)-3-Hydroxytetradecanoyl-[acyl-carrier protein] | intracellular | 2.3.1.85, 2.3.1.86, 4.2.1.59, 4.2.1.61 | B938_01900 or B938_17220 | -
MNXR186_i: (3R)-3-Hydroxydodecanoyl-[acyl-carrier-protein]:NADP+ oxidoreductase | H(+) + 3-Oxododecanoyl-[acp] + NADPH <-> (R)-3-Hydroxydodecanoyl-[acp] + NADP(+) | intracellular | 1.1.1.100, 2.3.1.85, 2.3.1.86 | B938_08170 or B938_08670 or B938_09675 or B938_11390 or B938_13640 or B938_15810 or B938_17895 | -
MNXR142_i: (3R)-3-Hydroxybutanoyl-[acyl-carrier-protein] hydro-lyase | H2O + trans-Dodec-2-enoyl-[acp] <-> (R)-3-Hydroxydodecanoyl-[acp] | intracellular | 2.3.1.85, 2.3.1.86, 4.2.1.58, 4.2.1.59, 4.2.1.60, 4.2.1.61 | B938_01900 or B938_17220 | -
MNXR185_i: (3R)-3-Hydroxydecanoyl-[acyl-carrier-protein]:NADP+ oxidoreductase | H(+) + 3-Oxodecanoyl-[acp] + NADPH <-> (3R)-3-Hydroxydecanoyl-[acyl-carrier protein] + NADP(+) | intracellular | 1.1.1.100, 2.3.1.85, 2.3.1.86 | B938_08170 or B938_08670 or B938_09675 or B938_11390 or B938_13640 or B938_15810 or B938_17895 | -
MNXR141_i: (3R)-3-Hydroxybutanoyl-[acyl-carrier-protein] hydro-lyase | H2O + trans-Dec-2-enoyl-[acp] <-> (3R)-3-Hydroxydecanoyl-[acyl-carrier protein] | intracellular | 2.3.1.85, 2.3.1.86, 4.2.1.58, 4.2.1.59, 4.2.1.60, 4.2.1.61 | B938_01900 or B938_17220 | -
MNXR196_i: (3R)-3-Hydroxyoctanoyl-[acyl-carrier-protein]:NADP+ oxidoreductase | H(+) + 3-Oxooctanoyl-[acp] + NADPH <-> (3R)-3-Hydroxyoctanoyl-[acyl-carrier protein] + NADP(+) | intracellular | 1.1.1.100, 2.3.1.85, 2.3.1.86 | B938_08170 or B938_08670 or B938_09675 or B938_11390 or B938_13640 or B938_15810 or B938_17895 | -
MNXR152_i: (3R)-3-Hydroxybutanoyl-[acyl-carrier-protein] hydro-lyase | H2O + trans-Oct-2-enoyl-[acp] <-> (3R)-3-Hydroxyoctanoyl-[acyl-carrier protein] | intracellular | 2.3.1.85, 2.3.1.86, 4.2.1.58, 4.2.1.59, 4.2.1.61 | B938_01900 or B938_17220 | -
MNXR195_i: (3R)-3-Hydroxyhexanoyl-[acyl-carrier-protein]:NADP+ oxidoreductase | H(+) + 3-Oxohexanoyl-[acp] + NADPH <-> (R)-3-Hydroxyhexanoyl-[acp] + NADP(+) | intracellular | 1.1.1.100, 2.3.1.85, 2.3.1.86 | B938_08170 or B938_08670 or B938_09675 or B938_11390 or B938_13640 or B938_15810 or B938_17895 | -
MNXR151_i: (3R)-3-Hydroxybutanoyl-[acyl-carrier-protein] hydro-lyase | H2O + trans-Hex-2-enoyl-[acp] <-> (R)-3-Hydroxyhexanoyl-[acp] | intracellular | 2.3.1.85, 2.3.1.86, 4.2.1.58, 4.2.1.59 | B938_01900 or B938_17220 | -
MNXR15709_i: (3R)-3-Hydroxybutanoyl-[acyl-carrier protein]:NADP+ oxidoreductase | H(+) + acetoacetyl-[acyl-carrier protein] + NADPH <-> NADP(+) + (3R)-3-Hydroxybutanoyl-[acyl-carrier protein] | intracellular | 1.1.1.100, 2.3.1.85, 2.3.1.86 | B938_08170 or B938_08670 or B938_09675 or B938_11390 or B938_13640 or B938_15810 or B938_17895 | -
MNXR7646_i: (3R)-3-Hydroxybutanoyl-[acyl-carrier-protein] hydro-lyase | H2O + But-2-enoyl-[acyl-carrier protein] <-> (3R)-3-Hydroxybutanoyl-[acyl-carrier protein] | intracellular | 4.2.1.58, 4.2.1.59 | B938_01900 or B938_17220 | -
MNXR2003_i: Palmitate:CoA ligase (AMP-forming) | diphosphate(3-) + AMP + palmitoyl-CoA <-> palmitate + CoA + ATP | intracellular | 6.2.1.12, 6.2.1.3 | B938_05045 or B938_13240 | -

Genes: B938_04215, B938_05705, B938_01900, B938_17220, B938_02760, B938_03340, B938_05505, B938_08170, B938_08670, B938_09675, B938_11390, B938_13640, B938_15810, B938_17895, B938_05005, B938_05500, B938_08165, B938_09410, B938_05045, B938_13240, B938_09495, B938_09500, B938_11730, B938_11735, B938_13585, B938_13590